AGORA2 Escherichia coli KTE190: Miscellaneous
Organism: Escherichia coli KTE190
16 reactions and 29 genes.

- ADP + beta-L-Aldose 1-phosphate <=> ADP-aldose + phosphate in the cytosol. ADP:alpha-D-aldose-1-phosphate adenylyltransferase, encoded by WP_001090392.1.
- Amide + H2O <=> R total + Ammonium in the cytosol. Amide hydrolase, encoded by WP_001309894.1 or A13Q_RS01120.
- 2,3-bisphosphonato-D-glycerate(5-) + ATP + H+ <=> ADP + Cyclic 2,3-bisphospho-D-glycerate + phosphate in the cytosol. cyclic 2,3-diphosphoglycerate synthase, encoded by WP_001219242.1 or A13Q_RS07565.
- L-arginine + Glyceraldehyde 3-phosphate <=> H+ + L-N2-(2-Carboxyethyl)arginine + phosphate in the cytosol. D-Glyceraldehyde 3-phosphate phosphatase, encoded by WP_000357259.1 or A13Q_RS05035.
- CO2 + H2O <=> H+ + Bicarbonate in the cytosol. Carboxylic Acid Dissociation (EC 4.2.1.1), encoded by A13Q_RS19630 or WP_000651599.1 or WP_000658644.1 or A13Q_RS20645. MetaNetX MNXR2856.
- Peptidylproline-(Omega=0) <=> Peptidylproline-(Omega=180) in the cytosol. Peptidylproline Cis-Trans-Isomerase (EC 5.2.1.8), encoded by WP_000861334.1. Rhea 16240; KEGG R04273.
- N-Substituted-Aminoacyl-tRNA + H2O => N-Substituted-Amino-Acid + tRNA in the cytosol. Aminoacyl-tRNA Aminoacylhydrolase (EC 3.1.1.29), encoded by A13Q_RS01810. Rhea 54451; KEGG R04238.
- Peptide-2-[3-Carboxy-3-(Methylammonio)Propyl]-L-Histidine + S-Adenosyl-L-homocysteine + H+ <=> Peptide-2-(3-Carboxy-3-Aminopropyl)-L-Histidine + S-Adenosyl-L-methionine in the cytosol. S-Adenosyl-L-Methionine:2- (3-Carboxy-3-Aminopropyl)-L-Histidine Methyltransferase (EC 2.1.1.98), encoded by WP_000068693.1. Rhea 36422; KEGG R04481.
- 2-Hydroxymethylnaphthalene + NAD+ <=> 2-Naphthaldehyde + H+ + NADH in the cytosol. alcohol:NAD+ oxidoreductase, encoded by A13Q_RS13970 or WP_001362455.1 or WP_000645191.1 or WP_001058802.1 or A13Q_RS14880 or A13Q_RS02985 or A13Q_RS21990 or A13Q_RS19685.
- 1-Hydroxymethylnaphthalene + NAD+ <=> 1-Naphthaldehyde + H+ + NADH in the cytosol. alcohol:NAD+ oxidoreductase, encoded by A13Q_RS14880 or A13Q_RS02985 or A13Q_RS19685 or A13Q_RS21990 or WP_001362455.1 or A13Q_RS13970 or WP_001058802.1 or WP_000645191.1.
- H2O + Phosphate monoester <=> H+ + alcohol + phosphate in the cytosol. Orthophosphoric-monoester phosphohydrolase (alkaline optimum), encoded by WP_000114248.1.
- NAD+ + Peptide diphthamide <=> H+ + Nicotinamide + Peptide N-(ADP-D-ribosyl)diphthamide in the cytosol. NAD+:peptide-diphthamide N-(ADP-D-ribosyl)transferase, encoded by A13Q_RS21340 or WP_000477811.1.
- Primary alcohol + NAD+ <=> Aldehyde + H+ + NADH in the cytosol. primary_alcohol:NAD+ oxidoreductase, encoded by WP_001058802.1 or WP_000645191.1 or WP_001362455.1 or A13Q_RS13970 or A13Q_RS19685 or A13Q_RS21990 or A13Q_RS02985 or A13Q_RS14880.
- [Acetyl-CoA carboxylase] phosphate + H2O <=> [Acetyl-CoA carboxylase] + H+ + phosphate in the cytosol. [Acetyl-CoA carboxylase] phosphate phosphohydrolase, encoded by WP_000482892.1.
- Hydrogen peroxide + methanol => formaldehyde + 2 H2O in the cytosol. Peroxidase (Multiple Substrates) (EC 1.11.1.21, 1.11.1.6, 1.11.1.7), encoded by (A13Q_RS01190 or A13Q_RS12590) or (WP_001199143.1 or A13Q_RS01190). Rhea 30694; KEGG R00602; MetaNetX MNXR103159.
- Secondary alcohol + NAD+ <=> H+ + Ketone + NADH in the cytosol. Secondary_alcohol:NAD+ oxidoreductase, encoded by A13Q_RS19685 or A13Q_RS21990 or A13Q_RS02985 or A13Q_RS14880 or WP_001058802.1 or WP_000645191.1 or WP_001362455.1 or A13Q_RS13970.

Genes: WP_001090392.1, WP_001309894.1, A13Q_RS01120, WP_001219242.1, A13Q_RS07565, WP_000357259.1, A13Q_RS05035, A13Q_RS19630, WP_000651599.1, WP_000658644.1, A13Q_RS20645, WP_000861334.1, A13Q_RS01810, WP_000068693.1, A13Q_RS13970, WP_001362455.1, WP_000645191.1, WP_001058802.1, A13Q_RS14880, A13Q_RS02985, A13Q_RS21990, A13Q_RS19685, WP_000114248.1, A13Q_RS21340, WP_000477811.1, WP_000482892.1, A13Q_RS01190, A13Q_RS12590, WP_001199143.1